One subsystem of mergedModel (LewisLabUCSD/celegans_reconciliation), a genome-scale metabolic model of Caenorhabditis elegans: 5 reactions and 5 genes.

1. Pantothenate kinase, EC 2.7.1.33
   (R)-pantothenate + ATP -> D-4-Phosphopantothenate + 2 H+ + ADP  (cytosol)
   Genes: pnk-4 [WBGene00006862]
   Note: Synonyms: Pantothenic acid kinase
proteins: C42D8.3
citations:

2. Phosphopantothenate--cysteine ligase, EC 6.3.2.5
   D-4-Phosphopantothenate + L-cysteine + CTP <-> N-((R)-4-Phosphopantothenoyl)-L-cysteine + Diphosphate + H+ + CMP  (cytosol)
   Genes: Y71H2AM.6 [WBGene00022171]
   Note: Synonyms: Phosphopantothenoylcysteine synthetase
proteins: MONOMER909-3096
citations:

3. Phosphopantothenoylcysteine decarboxylase, EC 4.1.1.36
   N-((R)-4-Phosphopantothenoyl)-L-cysteine + H+ <-> CO2 + Pantetheine 4-phosphate  (cytosol)
   Genes: ppcd-1 [WBGene00009138]
   Note: Synonyms: none
proteins: F25H9.6
citations:

4. Pantetheine-phosphate adenylyltransferase
   Pantetheine 4-phosphate + ATP -> Diphosphate + Dephospho-CoA  (cytosol)
   Genes: Y65B4A.8 [WBGene00022031]
   Note: Synonyms: PPAT, Phosphopantetheine adenylyltransferase, Dephospho-CoA diphosphorylase, Dephospho-CoA pyrophosphorylase
proteins: Y65B4A.8
citations:

5. Dephospho-CoA kinase, EC 2.7.1.24
   ATP + Dephospho-CoA -> 2 H+ + ADP + CoA  (cytosol)
   Genes: (Y65B4A.8 [WBGene00022031]) or (T05G5.5 [WBGene00011500])
   Note: Synonyms: none
proteins: Y65B4A.8, T05G5.5
citations:

Genes: Y65B4A.8, T05G5.5, Y71H2AM.6, pnk-4, ppcd-1

Subsystem: coenzyme A biosynthesis